Reactions with no subsystem in [Clostridium] sp. CAG:451 (metagenomic species pangenome msp_1049) (part 1 of 2)
Subsystem of Gut microbiome atlas model msp_1049, a genome-scale metabolic model of [Clostridium] sp. CAG:451 (metagenomic species pangenome msp_1049). It holds 306 reactions.

1. Triphosphate phosphohydrolase (rxn00106), EC 3.6.1.25, 3.6.1.1
   Phosphate + PPi => H2O + Triphosphate  (cytosol)

2. adenylate kinase (Inorganic triphosphate) (rxn10052), EC 2.7.4.3
   AMP + H+ + Triphosphate <=> ADP + PPi  (cytosol)

3. Adenosine 3',5'-bisphosphate 3'(2')-phosphohydrolase (rxn00137), EC 3.1.3.7
   H2O + Adenosine 3-5-bisphosphate => Phosphate + AMP + H+  (cytosol)

4. Acetamide amidohydrolase (rxn00231), EC 3.5.1.4
   H2O + Acetamide => NH3 + Acetate  (cytosol)

5. Glycerone phosphate phosphohydrolase (alkaline optimum) (rxn00743), EC 3.1.3.1
   H2O + Glycerone-phosphate => Phosphate + H+ + Glycerone  (cytosol)

6. Cystathionine L-homocysteine-lyase (deaminating) (rxn00950), EC 4.4.1.8
   H2O + Cystathionine <=> NH3 + Pyruvate + Homocysteine  (cytosol)

7. rxn05938, EC 1.2.7.1
   CoA + Pyruvate + Oxidizedferredoxin => CO2 + Acetyl-CoA + H+ + Reducedferredoxin  (cytosol)

8. Spermidine acetyltransferase (N8) (rxn09265), EC 2.3.1.57
   Acetyl-CoA + Spermidine => CoA + H+ + N8-Acetylspermidine  (cytosol)

9. Spermidine acetyltransferase (spermine) (rxn09949), EC 2.3.1.57
   2 Acetyl-CoA + Spermine => 2 CoA + 2 H+ + N1,N12-Diacetylspermine  (cytosol)

10. Biomass_Bacteria
   54.613 H2O + 59.98 ATP + 0.001787 NAD + 4.5e-05 NADH + 0.000335 NADPH + 0.000112 NADP + 0.000168 CoA + 0.01128 NH3 + 0.000223 FAD + 0.000223 Pyridoxal phosphate + 0.000223 S-Adenosyl-L-methionine + 0.000279 Acetyl-CoA + 0.2557 L-Glutamate + 0.000223 Heme + 0.003008 Mn2+ + 0.5953 Glycine + 0.003008 Zn2+ + 0.4991 L-Alanine + 0.2091 GTP + 0.3334 L-Lysine + 0.2342 L-Aspartate + 0.000223 GSH + 0.00376 Sulfate + 0.2874 L-Arginine + 0.1298 CTP + 0.2557 L-Glutamine + 0.2097 L-Serine + 0.000223 TPP + 0.003008 Cu2+ + 0.1493 L-Methionine + 0.1401 UTP + 0.004512 Ca2+ + 0.05523 L-Tryptophan + 0.18 L-Phenylalanine + 0.134 L-Tyrosine + 3.1e-05 Malonyl-CoA + 9.8e-05 Succinyl-CoA + 0.08899 L-Cysteine + 0.000223 Tetrahydrofolate + 0.004512 Cl- + 0.4378 L-Leucine + 0.02481 dATP + 0.03327 Putrescine + 0.0921 L-Histidine + 0.000223 5-10-Methylenetetrahydrofolate + 0.2148 L-Proline + 0.2342 L-Asparagine + 0.003008 Co2+ + 0.4119 L-Valine + 0.2465 L-Threonine + 0.000223 10-Formyltetrahydrofolate + 0.000223 Chorismate + 0.000223 Riboflavin + 0.02561 dGTP + 0.007519 Mg + 0.006744 Spermidine + 0.2823 L-Isoleucine + 0.000223 5-Methyltetrahydrofolate + 0.02561 dCTP + 0.02481 TTP + 0.000223 Siroheme + 5.5e-05 Bactoprenyl diphosphate + 0.006767 Fe2+ + 0.006767 fe3 + 0.001345 two linked disacharide tripeptide murein units (uncrosslinked, middle of chain) + 0.000605 two disacharide linked murein units, tripeptide crosslinked tetrapeptide (A2pm->D-ala) (middle of chain) + 0.005381 two linked disacharide tetrapeptide murein units (uncrosslinked, middle of chain) + 0.005448 two disacharide linked murein units, tetrapeptide corsslinked tetrapeptide (A2pm->D-ala) (middle of chain) + 0.000673 three disacharide linked murein units (tetrapeptide crosslinked tetrapeptide (A2pm->D-ala) & tetrapeptide corsslinked tetrapeptide (A2pm->D-ala)) (middle of chain) => 59.81 ADP + 58.8062 Phosphate + 0.7498 PPi + 59.81 H+ + Biomass  (cytosol)

11. L-Glutamate:ferredoxin oxidoreductase (transaminating) (rxn05760), EC 1.4.7.1
   2 L-Glutamate + Oxidizedferredoxin <=> 2-Oxoglutarate + L-Glutamine + 2 H+ + Reducedferredoxin  (cytosol)

12. 2-oxoglutarate synthase (rev) (rxn05939), EC 1.2.7.3
   CO2 + H+ + Succinyl-CoA + Reducedferredoxin <=> CoA + 2-Oxoglutarate + Oxidizedferredoxin  (cytosol)

13. rxn11732, EC 1.1.1.95
   NADH + 2-Oxoglutarate + H+ => NAD + 2-Hydroxyglutarate  (cytosol)

14. Reduced ferredoxin:H+ oxidoreductase (rxn05759), EC 1.12.7.2
   2 Oxidizedferredoxin + H2 => 2 H+ + 2 Reducedferredoxin  (cytosol)

15. 2-oxobutanoate:ferredoxin 2-oxidoreductase (CoA-propionylating) (rxn05940), EC 1.2.7.1, 1.2.7.2
   CoA + 2-Oxobutyrate + Oxidizedferredoxin <=> CO2 + H+ + Propionyl-CoA + Reducedferredoxin  (cytosol)

16. PDH2 (rxn10951), EC 1.2.7.1
   CoA + Pyruvate + FMN + H+ => CO2 + Acetyl-CoA + FMNH2  (cytosol)

17. TMDSf (rxn11007), EC 2.1.1.45
   5-10-Methylenetetrahydrofolate + dUMP + FMNH2 <=> FMN + Tetrahydrofolate + dTMP  (cytosol)

18. 5,6,7,8-Tetrahydrofolate:NAD+ oxidoreductase (rxn00685), EC 1.5.1.3
   NAD + Tetrahydrofolate => NADH + 3 H+ + Folate  (cytosol)

19. 5,6,7,8-Tetrahydrofolate:NADP+ oxidoreductase (rxn00687), EC 1.5.1.3
   NADP + Tetrahydrofolate => NADPH + 3 H+ + Folate  (cytosol)

20. rxn90004, EC 2.7.1.40
   Pyruvate + dCTP <=> Phosphoenolpyruvate + dCDP  (cytosol)

21. CTP:pyruvate O2-phosphotransferase (rxn00411), EC 2.7.1.40
   Phosphoenolpyruvate + CDP => Pyruvate + CTP  (cytosol)

22. rxn90005, EC 2.7.1.40
   Pyruvate + TTP <=> Phosphoenolpyruvate + dTDP  (cytosol)

23. UTP:pyruvate O2-phosphotransferase (rxn00460), EC 2.7.1.40
   UDP + Phosphoenolpyruvate => Pyruvate + UTP  (cytosol)

24. UTP:D-fructose-6-phosphate 1-phosphotransferase (rxn00556), EC 2.7.1.11
   UTP + D-fructose-6-phosphate => UDP + D-fructose-1,6-bisphosphate  (cytosol)

25. UTP:Sedoheptulose 7-phosphate 1-phosphotransferase (rxn01347), EC 2.7.1.11
   UTP + Sedoheptulose7-phosphate => UDP + Sedoheptulose 1,7-bisphosphate  (cytosol)

26. ITP:pyruvate O2-phosphotransferase (rxn00517), EC 2.7.1.40
   Phosphoenolpyruvate + IDP => Pyruvate + ITP  (cytosol)

27. ITP:D-fructose-6-phosphate 1-phosphotransferase (rxn00557), EC 2.7.1.11
   ITP + D-fructose-6-phosphate => IDP + D-fructose-1,6-bisphosphate  (cytosol)

28. adentylate kinase (ITP) (rxn08067), EC 2.7.4.3
   AMP + ITP <=> ADP + IDP  (cytosol)

29. ITP:Sedoheptulose 7-phosphate 1-phosphotransferase (rxn01348), EC 2.7.1.11
   ITP + Sedoheptulose7-phosphate => IDP + Sedoheptulose 1,7-bisphosphate  (cytosol)

30. CTP:D-fructose-6-phosphate 1-phosphotransferase (rxn00554), EC 2.7.1.11
   CTP + D-fructose-6-phosphate => CDP + D-fructose-1,6-bisphosphate  (cytosol)

31. CTP:Sedoheptulose 7-phosphate 1-phosphotransferase (rxn01346), EC 2.7.1.11
   CTP + Sedoheptulose7-phosphate => CDP + Sedoheptulose 1,7-bisphosphate  (cytosol)

32. CTP:N-acylneuraminate cytidylyltransferase (rxn01892), EC 2.7.7.43
   CTP + N-Acylneuraminate => PPi + CMP-N-acylneuraminate  (cytosol)

33. CDP-diacylglycerol synthetase (n-C12:0) (rxn08306), EC 2.7.7.41
   CTP + 1,2-didodecanoyl-sn-glycerol 3-phosphate <=> PPi + CDP-1,2-didodecanoylglycerol  (cytosol)

34. Phosphatidylglycerol synthase (n-C12:0) (rxn09108), EC 2.7.8.5
   Glycerol-3-phosphate + CDP-1,2-didodecanoylglycerol <=> CMP + Phosphatidylglycerophosphate didodecanoyl  (cytosol)

35. CDP-diacylglycerol synthetase (n-C14:0) (rxn08307), EC 2.7.7.41
   CTP + 1,2-ditetradecanoyl-sn-glycerol 3-phosphate <=> PPi + CDP-1,2-ditetradecanoylglycerol  (cytosol)

36. Phosphatidylglycerol synthase (n-C14:0) (rxn09109), EC 2.7.8.5
   Glycerol-3-phosphate + CDP-1,2-ditetradecanoylglycerol <=> CMP + Phosphatidylglycerophosphate ditetradecanoyl  (cytosol)

37. CDP-diacylglycerol synthetase (n-C14:1) (rxn08308), EC 2.7.7.41
   CTP + 1,2-ditetradec-7-enoyl-sn-glycerol 3-phosphate <=> PPi + CDP-1,2-ditetradec-7-enoylglycerol  (cytosol)

38. Phosphatidylglycerol synthase (n-C14:1) (rxn09110), EC 2.7.8.5
   Glycerol-3-phosphate + CDP-1,2-ditetradec-7-enoylglycerol <=> CMP + Phosphatidylglycerophosphate ditetradec-7-enoyl  (cytosol)

39. CDP-diacylglycerol synthetase (n-C16:0) (rxn08309), EC 2.7.7.41
   CTP + 1,2-dihexadecanoyl-sn-glycerol 3-phosphate <=> PPi + CDP-1,2-dihexadecanoylglycerol  (cytosol)

40. Phosphatidylglycerol synthase (n-C16:0) (rxn09111), EC 2.7.8.5
   Glycerol-3-phosphate + CDP-1,2-dihexadecanoylglycerol => CMP + Phosphatidylglycerophosphate dihexadecanoyl  (cytosol)

41. CDP-diacylglycerol synthetase (n-C16:1) (rxn08310), EC 2.7.7.41
   CTP + 1,2-dihexadec-9-enoyl-sn-glycerol 3-phosphate <=> PPi + CDP-1,2-dihexadec-9-enoylglycerol  (cytosol)

42. Phosphatidylglycerol synthase (n-C16:1) (rxn09112), EC 2.7.8.5
   Glycerol-3-phosphate + CDP-1,2-dihexadec-9-enoylglycerol <=> CMP + Phosphatidylglycerophosphate dihexadec-9-enoyl  (cytosol)

43. CDP-diacylglycerol synthetase (n-C18:0) (rxn08311), EC 2.7.7.41
   CTP + 1,2-dioctadecanoyl-sn-glycerol 3-phosphate <=> PPi + CDP-1,2-dioctadecanoylglycerol  (cytosol)

44. Phosphatidylglycerol synthase (n-C18:0) (rxn09113), EC 2.7.8.5
   Glycerol-3-phosphate + CDP-1,2-dioctadecanoylglycerol <=> CMP + Phosphatidylglycerophosphate dioctadecanoyl  (cytosol)

45. CDP-diacylglycerol synthetase (n-C18:1) (rxn08312), EC 2.7.7.41
   CTP + 1,2-dioctadec-11-enoyl-sn-glycerol 3-phosphate <=> PPi + CDP-1,2-dioctadec-11-enoylglycerol  (cytosol)

46. Phosphatidylglycerol synthase (n-C18:1) (rxn09114), EC 2.7.8.5
   Glycerol-3-phosphate + CDP-1,2-dioctadec-11-enoylglycerol <=> CMP + Phosphatidylglycerophosphate dioctadec-11-enoyl  (cytosol)

47. ribonucleoside-triphosphate reductase (CTP) (flavodoxin) (rxn09237)
   CTP + flavodoxin (reduced) <=> H2O + dCTP + flavodoxin (oxidized)  (cytosol)

48. flavodoxin reductase (NADPH) (rxn08519), EC 1.18.1.2
   NADPH + H+ + flavodoxin (oxidized) <=> NADP + flavodoxin (reduced)  (cytosol)

49. ribonucleoside-triphosphate reductase (ATP) (flavodoxin) (rxn09235)
   ATP + flavodoxin (reduced) <=> H2O + dATP + flavodoxin (oxidized)  (cytosol)

50. rxn90003, EC 2.7.2.3
   H+ + dATP + 3-Phosphoglycerate <=> dADP + 1,3-Bisphospho-D-glycerate  (cytosol)

51. rxn90002, EC 2.7.2.3
   H+ + 3-Phosphoglycerate + dGTP <=> 1,3-Bisphospho-D-glycerate + dGDP  (cytosol)

52. mevalonate kinase (ctp) (rxn09616), EC 2.7.1.36
   CTP + Mevalonic acid => CDP + 5-phosphomevalonate  (cytosol)

53. phosphopantothenate-cysteine ligase (rxn10003), EC 6.3.2.5
   CTP + L-Cysteine + 4-phosphopantothenate => Phosphate + H+ + CDP + (R)-4'-Phosphopantothenoyl-L-cysteine  (cytosol)

54. isoheptadecanoyl-phosphatidate cytidylyltransferase (rxn10220), EC 2.7.7.41
   CTP + 1,2-diisoheptadecanoyl-sn-glycerol 3-phosphate <=> PPi + CDP-1,2-diisoheptadecanoylglycerol  (cytosol)

55. isoheptadecanoyl-CDPdiacylglycerol:sn-glycerol-3-phosphate 3-phosphatidyltransferase (rxn10259), EC 2.7.8.5
   Glycerol-3-phosphate + CDP-1,2-diisoheptadecanoylglycerol => CMP + Diisoheptadecanoylphosphatidylglycerophosphate  (cytosol)

56. anteisoheptadecanoyl-phosphatidate cytidylyltransferase (rxn10221), EC 2.7.7.41
   CTP + 1,2-dianteisoheptadecanoyl-sn-glycerol 3-phosphate <=> PPi + CDP-1,2-dianteisoheptadecanoylglycerol  (cytosol)

57. anteisoheptadecanoyl-CDPdiacylglycerol:sn-glycerol-3-phosphate 3-phosphatidyltransferase (rxn10260), EC 2.7.8.5
   Glycerol-3-phosphate + CDP-1,2-dianteisoheptadecanoylglycerol => CMP + Dianteisoheptadecanoylphosphatidylglycerophosphate  (cytosol)

58. isotetradecanoyl-phosphatidate cytidylyltransferase (rxn10222), EC 2.7.7.41
   CTP + 1,2-diisotetradecanoyl-sn-glycerol 3-phosphate <=> PPi + CDP-1,2-diisotetradecanoylglycerol  (cytosol)

59. isotetradecanoyl-CDPdiacylglycerol:sn-glycerol-3-phosphate 3-phosphatidyltransferase (rxn10261), EC 2.7.8.5
   Glycerol-3-phosphate + CDP-1,2-diisotetradecanoylglycerol => CMP + Diisotetradecanoylphosphatidylglycerophosphate  (cytosol)

60. isopentadecanoyl-phosphatidate cytidylyltransferase (rxn10223), EC 2.7.7.41
   CTP + 1,2-diisopentadecanoyl-sn-glycerol 3-phosphate <=> PPi + CDP-1,2-diisopentadecanoylglycerol  (cytosol)

61. isopentadecanoyl-CDPdiacylglycerol:sn-glycerol-3-phosphate 3-phosphatidyltransferase (rxn10262), EC 2.7.8.5
   Glycerol-3-phosphate + CDP-1,2-diisopentadecanoylglycerol => CMP + Diisopentadecanoylphosphatidylglycerophosphate  (cytosol)

62. anteisopentadecanoyl-phosphatidate cytidylyltransferase (rxn10224), EC 2.7.7.41
   CTP + 1,2-dianteisopentadecanoyl-sn-glycerol 3-phosphate <=> PPi + CDP-1,2-dianteisopentadecanoylglycerol  (cytosol)

63. anteisopentadecanoyl-CDPdiacylglycerol:sn-glycerol-3-phosphate 3-phosphatidyltransferase (rxn10263), EC 2.7.8.5
   Glycerol-3-phosphate + CDP-1,2-dianteisopentadecanoylglycerol => CMP + Dianteisopentadecanoylphosphatidylglycerophosphate  (cytosol)

64. isohexadecanoyl-phosphatidate cytidylyltransferase (rxn10225), EC 2.7.7.41
   CTP + 1,2-diisohexadecanoyl-sn-glycerol 3-phosphate <=> PPi + CDP-1,2-diisohexadecanoylglycerol  (cytosol)

65. isohexadecanoyl-CDPdiacylglycerol:sn-glycerol-3-phosphate 3-phosphatidyltransferase (rxn10264), EC 2.7.8.5
   Glycerol-3-phosphate + CDP-1,2-diisohexadecanoylglycerol => CMP + Diisohexadecanoylphosphatidylglycerophosphate  (cytosol)

66. S-(5-deoxy-D-ribos-5-yl)-L-homocysteine homocysteine-lyase (rxn00955), EC 4.4.1.21
   H2O + S-Ribosylhomocysteine => D-Ribose + Homocysteine  (cytosol)

67. N-D-ribosylpurine ribohydrolase (rxn01683), EC 3.2.2.1
   H2O + Nebularine <=> D-Ribose + Purine  (cytosol)

68. Purine nucleoside:orthophosphate ribosyltransferase (rxn01684), EC 2.4.2.1
   Phosphate + H+ + Nebularine <=> Purine + Ribose 1-phosphate  (cytosol)

69. Pyrimidine-nucleoside:orthophosphate alpha-D-ribosyltransferase (rxn01650), EC 2.4.2.2
   Phosphate + N-D-Ribosylpyrimidine <=> Pyrimidine + Ribose 1-phosphate  (cytosol)

70. Pyrimidine-5'-nucleotide phosphoribo(deoxyribo)hydrolase (rxn01562), EC 3.2.2.10
   H2O + Pyrimidine 5'-nucleotide => 3 H+ + ribose-5-phosphate + Pyrimidine  (cytosol)

71. D-Sedoheptulose-7-phosphate:thiamin diphosphate (rxn04678), EC 2.2.1.1
   TPP + Sedoheptulose7-phosphate <=> ribose-5-phosphate + 2-(1,2-Dihydroxyethyl)-TPP  (cytosol)

72. D-xylulose-5-phosphate:thiamin diphosphate (rxn04676), EC 2.2.1.1, 2.2.1.3
   TPP + D-Xylulose5-phosphate <=> Glyceraldehyde3-phosphate + 2-(1,2-Dihydroxyethyl)-TPP  (cytosol)

73. (R)-10-Hydroxystearate 10-hydro-lyase (rxn02023), EC 4.2.1.53
   H2O + Oleate => (R)-10-Hydroxystearate  (cytosol)

74. D-O-Phosphoserine phosphohydrolase (rxn02046), EC 3.1.3.3
   H2O + D-O-Phosphoserine => Phosphate + H+ + D-Serine  (cytosol)

75. dTDPglucose 4-epimerase (rxn02138), EC 5.1.3.2
   dTDPglucose <=> dTDP-galactose  (cytosol)

76. 3'-Ribonucleotide phosphohydrolase (rxn02195), EC 3.1.3.6
   H2O + 3'-Ribonucleotide => Phosphate + H+ + Ribonucleoside  (cytosol)

77. 1-Palmitoylglycerol-3-phosphate:NADP+ oxidoreductase (rxn02410), EC 1.1.1.101
   NADPH + H+ + Palmitoylglycerone phosphate => NADP + 1-Palmitoylglycerol 3-phosphate  (cytosol)

78. Nucleoside-2',3'-cyclic-phosphate 3'-nucleotidohydrolase (rxn02454), EC 3.1.4.16
   H2O + 2',3'-Cyclic nucleotide => Nucleoside 3'-phosphate  (cytosol)

79. (S,S)-Butane-2,3-diol:NAD+ oxidoreductase (rxn02632), EC 1.1.1.76
   NAD + (S,S)-2,3-Butanediol <=> NADH + H+ + (S)-Acetoin  (cytosol)

80. Digalactosylceramide galactohydrolase (rxn02822), EC 3.2.1.22
   H2O + Digalactosylceramide => Galactose + Cerebroside  (cytosol)

81. N-Acetylmuramoyl-Ala amidohydrolase (rxn02875), EC 3.5.1.28
   H2O + N-Acetylmuramoyl-Ala <=> L-Alanine + N-Acetyl-D-muramoate  (cytosol)

82. N-Acetylmuramoyl-Ala amidohydrolase (rxn14346), EC 3.5.1.28
   H2O + N-Acetylmuramoyl-Ala <=> L-Alanine + N-Acetylmuramate  (cytosol)

83. Trihexosylceramide N-acetylhexosaminohydrolase (rxn02922), EC 3.2.1.52
   H2O + Globoside => N-Acetyl-D-chondrosamine + Trihexosylceramide  (cytosol)

84. 3-Phospho-D-erythronate hydro-lyase (rxn02936), EC 4.2.1.11
   3-Phospho-D-erythronate <=> H2O + Phosphoenol-4-deoxy-3-tetrulosonate  (cytosol)

85. Glycoprotein-N-acetyl-D-glucosaminyl-phospho-D-mannose (rxn03036), EC 3.1.4.45
   H2O + Glycoprotein N-acetyl-D-glucosaminyl-phospho-D-mannose => N-Acetyl-D-glucosamine + Glycoprotein phospho-D-mannose  (cytosol)

86. Glycodeoxycholate amidohydrolase (rxn03094), EC 3.5.1.24
   H2O + Glycodeoxycholate <=> Glycine + Deoxycholate  (cytosol)

87. aminopeptidase (pro-gly) (rxn08133), EC 3.4.11.2
   H2O + L-Prolinylglycine <=> Glycine + L-Proline  (cytosol)

88. thiazole phosphate synthesis (xylulose 5-phosphate), yeast-specific (rxn09631)
   Glycine + H+ + L-Cysteine + D-Xylulose5-phosphate + O-Acetyl-L-homoserine => 3 H2O + CO2 + NH3 + Pyruvate + Acetate + GABA + 4-Methyl-5--2-phosphoethyl-thiazole  (cytosol)

89. Taurodeoxycholate amidohydrolase (rxn03095), EC 3.5.1.24
   H2O + Taurodeoxycholate <=> Taurine + Deoxycholate  (cytosol)

90. dTDP-6-deoxy-L-mannose:NADP+ 4-oxidoreductase (rxn03269), EC 1.1.1.133
   NADPH + H+ + GDP-4-oxo-L-rhamnose => NADP + GDP-L-rhamnose  (cytosol)

91. Selenocystathionine Lysteine-lyase (deaminating) (rxn03374), EC 4.4.1.1
   H2O + Selenocystathionine <=> NH3 + 2-Oxobutyrate + Selenocysteine  (cytosol)

92. Acylneuraminyl hydrolase (rxn03465), EC 3.2.1.18
   H2O + GQ1 => Neu5Ac + GT1b  (cytosol)

93. rxn03467, EC 3.2.1.18
   H2O + GT1b => Neu5Ac + GD1b  (cytosol)

94. trans-hexaprenyltranstransferase (rxn03891), EC 2.5.1.30
   Isopentenyldiphosphate + all-trans-Hexaprenyl diphosphate => PPi + all-trans-Heptaprenyl diphosphate  (cytosol)

95. rxn12008, EC 2.5.1.-
   Isopentenyldiphosphate + all-trans-Heptaprenyl diphosphate => PPi + Farnesylfarnesylgeraniol  (cytosol)

96. (E)-octaprenyl-diphosphate:isopentenyl-diphosphate (rxn05028), EC 2.5.1.11
   Isopentenyldiphosphate + Farnesylfarnesylgeraniol => PPi + Solanesyl diphosphate  (cytosol)

97. (E)-nonaprenyl-diphosphate:isopentenyl-diphosphatenonaprenyltranstransferase (rxn14012), EC 2.5.1.-
   Isopentenyldiphosphate + Solanesyl diphosphate => PPi + all trans Decaprenyl diphosphate  (cytosol)

98. di-trans,poly-cis-decaprenyl-diphosphate:isopentenyl-diphosphate (rxn05030), EC 2.5.1.31
   Isopentenyldiphosphate + all trans Decaprenyl diphosphate => PPi + Bactoprenyl diphosphate  (cytosol)

99. murein polymerizing transglycosylase 2 (three linked units) (rxn08958)
   Undecaprenyl-diphospho-N-acetylmuramoyl--N-acetylglucosamine-L-ala-D-glu-meso-2-6-diaminopimeloyl-D-ala-D-ala + two linked disacharide pentapeptide murein units (uncrosslinked, middle of chain) <=> Bactoprenyl diphosphate + three linked disacharide pentapeptide murein units (uncrosslinked, middle of chain)  (cytosol)

100. murein crosslinking transpeptidase 1A:(A2pm->D-ala) (periplasm) (rxn08889)
   three linked disacharide pentapeptide murein units (uncrosslinked, middle of chain) <=> 2 D-Alanine + three disacharide linked murein units (pentapeptide crosslinked tetrapeptide (A2pm->D-ala) tetrapeptide corsslinked tetrapeptide (A2pm->D-ala)) (middle of chain)  (cytosol)

101. murein D,D-carboxypeptidase (murein5px4p) (periplasm) (rxn08890), EC 3.4.16.4
   H2O + two disacharide linked murein units, pentapeptide crosslinked tetrapeptide (A2pm->D-ala) (middle of chain) <=> D-Alanine + two disacharide linked murein units, tetrapeptide corsslinked tetrapeptide (A2pm->D-ala) (middle of chain)  (cytosol)

102. murein D,D-carboxypeptidase (murein5px4px4p) (periplasm) (rxn08891), EC 3.4.16.4
   H2O + three disacharide linked murein units (pentapeptide crosslinked tetrapeptide (A2pm->D-ala) tetrapeptide corsslinked tetrapeptide (A2pm->D-ala)) (middle of chain) <=> D-Alanine + three disacharide linked murein units (tetrapeptide crosslinked tetrapeptide (A2pm->D-ala) & tetrapeptide corsslinked tetrapeptide (A2pm->D-ala)) (middle of chain)  (cytosol)

103. murein D,D-carboxypeptidase (murein5p5p) (periplasm) (rxn08892), EC 3.4.16.4
   H2O + two linked disacharide pentapeptide murein units (uncrosslinked, middle of chain) <=> D-Alanine + two linked disacharide pentapeptide and tetrapeptide murein units (uncrosslinked, middle of chain)  (cytosol)

104. murein D,D-carboxypeptidase (murein5p4p) (periplasm) (rxn08893), EC 3.4.16.4
   H2O + two linked disacharide pentapeptide and tetrapeptide murein units (uncrosslinked, middle of chain) <=> D-Alanine + two linked disacharide tetrapeptide murein units (uncrosslinked, middle of chain)  (cytosol)

105. murein D,D-carboxypeptidase (murein5p3p) (periplasm) (rxn08894), EC 3.4.16.4
   H2O + two linked disacharide pentapeptide and tripeptide murein units (uncrosslinked, middle of chain) <=> D-Alanine + two linked disacharide tetrapeptide and tripeptide murein units (uncrosslinked, middle of chain)  (cytosol)

106. murein L,D-carboxypeptidase (murein4p3p) (periplasm) (rxn08929), EC 3.4.17.13
   H2O + two linked disacharide tetrapeptide and tripeptide murein units (uncrosslinked, middle of chain) <=> D-Alanine + two linked disacharide tripeptide murein units (uncrosslinked, middle of chain)  (cytosol)

107. murein D,D-endopeptidase (murein5px4p) (periplasm) (rxn08897)
   H2O + two disacharide linked murein units, pentapeptide crosslinked tetrapeptide (A2pm->D-ala) (middle of chain) <=> two linked disacharide pentapeptide and tetrapeptide murein units (uncrosslinked, middle of chain)  (cytosol)

108. L-iditol:NAD+ 2-oxidoreductase (rxn04943), EC 1.1.1.14
   NADH + H+ + L-Sorbose => NAD + L-Iditol  (cytosol)

109. 5'-ribonucleotide phosphohydrolase (rxn05050), EC 3.1.3.5
   H2O + 5'-Ribonucleotide => Phosphate + H+ + Ribonucleoside  (cytosol)

110. FACOAL140(ISO) (rxn05247), EC 6.2.1.3
   ATP + CoA + H+ + fa1 => PPi + AMP + fa1coa  (cytosol)

111. isotetradecanoyl-1-acylglycerol-3-phosphate O-acyltransferase (rxn10216), EC 2.3.1.51
   fa1coa + 1-isotetradecanoyl-sn-glycerol 3-phosphate => CoA + 1,2-diisotetradecanoyl-sn-glycerol 3-phosphate  (cytosol)

112. FACOAL150(anteiso) (rxn05248), EC 6.2.1.3
   ATP + CoA + H+ + fa4 => PPi + AMP + fa4coa  (cytosol)

113. anteisopentadecanoyl-1-acylglycerol-3-phosphate O-acyltransferase (rxn10218), EC 2.3.1.51
   fa4coa + 1-anteisopentadecanoyl-sn-glycerol 3-phosphate => CoA + 1,2-dianteisopentadecanoyl-sn-glycerol 3-phosphate  (cytosol)

114. FACOAL150(ISO) (rxn05249), EC 6.2.1.3
   ATP + CoA + H+ + fa3 => PPi + AMP + fa3coa  (cytosol)

115. isopentadecanoyl-1-acylglycerol-3-phosphate O-acyltransferase (rxn10217), EC 2.3.1.51
   fa3coa + 1-isopentadecanoyl-sn-glycerol 3-phosphate => CoA + 1,2-diisopentadecanoyl-sn-glycerol 3-phosphate  (cytosol)

116. FACOAL160(ISO) (rxn05250), EC 6.2.1.3
   ATP + CoA + H+ + fa6 => PPi + AMP + fa6coa  (cytosol)

117. isohexadecanoyl-1-acylglycerol-3-phosphate O-acyltransferase (rxn10219), EC 2.3.1.51
   fa6coa + 1-isohexadecanoyl-sn-glycerol 3-phosphate => CoA + 1,2-diisohexadecanoyl-sn-glycerol 3-phosphate  (cytosol)

118. FACOAL170(anteiso) (rxn05251), EC 6.2.1.3
   ATP + CoA + H+ + fa12 => PPi + AMP + fa12coa  (cytosol)

119. anteisoheptadecanoyl-1-acylglycerol-3-phosphate O-acyltransferase (rxn10215), EC 2.3.1.51
   fa12coa + 1-anteisoheptadecanoyl-sn-glycerol 3-phosphate => CoA + 1,2-dianteisoheptadecanoyl-sn-glycerol 3-phosphate  (cytosol)

120. FACOAL170(ISO) (rxn05252), EC 6.2.1.3
   ATP + CoA + H+ + fa11 => PPi + AMP + fa11coa  (cytosol)

121. isoheptadecanoyl-1-acylglycerol-3-phosphate O-acyltransferase (rxn10214), EC 2.3.1.51
   fa11coa + 1-isoheptadecanoyl-sn-glycerol 3-phosphate => CoA + 1,2-diisoheptadecanoyl-sn-glycerol 3-phosphate  (cytosol)

122. tetradecanoyl-ACP:[acyl-carrier-protein] transferase (rxn05457), EC 2.3.1.1
   CoA + Myristoyl-ACP <=> Myristoyl-CoA + ACP  (cytosol)

123. myristoyl-1-acylglycerol-3-phosphate O-acyltransferase (rxn10212), EC 2.3.1.51
   Myristoyl-CoA + 1-tetradecanoyl-sn-glycerol 3-phosphate => CoA + 1,2-ditetradecanoyl-sn-glycerol 3-phosphate  (cytosol)

124. Phospholipase A1 (phosphatidate, n-C14:0) (periplasm) (rxn09124), EC 3.1.1.32
   H2O + 1,2-ditetradecanoyl-sn-glycerol 3-phosphate => H+ + Myristic acid + 2-tetradecanoyl-sn-glycerol 3-phosphate  (cytosol)

125. Phospholipase A2 (phosphatidate, n-C14:0) (periplasm) (rxn09145), EC 3.1.1.4
   H2O + 1,2-ditetradecanoyl-sn-glycerol 3-phosphate => H+ + Myristic acid + 1-tetradecanoyl-sn-glycerol 3-phosphate  (cytosol)

126. 1-tetradecanoyl-sn-glycerol 3-phosphate O-acyltransferase (n-C14:0) (rxn08084), EC 2.3.1.51
   Myristoyl-ACP + 1-tetradecanoyl-sn-glycerol 3-phosphate => ACP + 1,2-ditetradecanoyl-sn-glycerol 3-phosphate  (cytosol)

127. 1-tetradec-7-enoyl-sn-glycerol 3-phosphate O-acyltransferase (n-C14:1) (rxn08085), EC 2.3.1.51
   Tetradecenoyl-ACP + 1-tetradec-7-enoyl-sn-glycerol 3-phosphate <=> ACP + 1,2-ditetradec-7-enoyl-sn-glycerol 3-phosphate  (cytosol)

128. 1-octadec-7-enoyl-sn-glycerol 3-phosphate O-acyltransferase (n-C18:1) (rxn08089), EC 2.3.1.51
   Octadecenoyl-ACP + 1-octadec-11-enoyl-sn-glycerol 3-phosphate <=> ACP + 1,2-dioctadec-11-enoyl-sn-glycerol 3-phosphate  (cytosol)

129. Phospholipase A1 (phosphatidate, n-C18:1) (periplasm) (rxn09129), EC 3.1.1.32
   H2O + 1,2-dioctadec-11-enoyl-sn-glycerol 3-phosphate => H+ + octadecenoate + 2-octadec-11-enoyl-sn-glycerol 3-phosphate  (cytosol)

130. fatty-acid-CoA ligase (octadecenoate transport via vectoral Co-A coupling) (rxn08455), EC 6.2.1.3
   ATP + CoA + H+ + octadecenoate => PPi + AMP + Octadecenoyl-CoA  (cytosol)

131. Phospholipase A2 (phosphatidate, n-C18:1) (periplasm) (rxn09150), EC 3.1.1.4
   H2O + 1,2-dioctadec-11-enoyl-sn-glycerol 3-phosphate => H+ + octadecenoate + 1-octadec-11-enoyl-sn-glycerol 3-phosphate  (cytosol)

132. Phospholipase A1 (phosphatidate, n-C14:1) (periplasm) (rxn09125), EC 3.1.1.32
   H2O + 1,2-ditetradec-7-enoyl-sn-glycerol 3-phosphate => H+ + tetradecenoate + 2-tetradec-7-enoyl-sn-glycerol 3-phosphate  (cytosol)

133. fatty-acid-CoA ligase (tetradecenoate transport via vectoral Co-A coupling) (rxn08451), EC 6.2.1.3
   ATP + CoA + H+ + tetradecenoate => PPi + AMP + Tetradecenoyl-CoA  (cytosol)

134. Phospholipase A2 (phosphatidate, n-C14:1) (periplasm) (rxn09146), EC 3.1.1.4
   H2O + 1,2-ditetradec-7-enoyl-sn-glycerol 3-phosphate => H+ + tetradecenoate + 1-tetradec-7-enoyl-sn-glycerol 3-phosphate  (cytosol)

135. Chloride:hydrogen-peroxide oxidoreductase (rxn05762), EC 1.11.1.10
   H2O2 + 2 Cl- + 2 RH <=> 2 H2O + 2 RCl  (cytosol)

136. chloride:hydrogen-peroxide oxidoreductase (rxn13963), EC 1.11.1.10
   H2O2 + Cl- + RH <=> 2 H2O + RCl  (cytosol)

137. rxn05778, EC 1.4.1.1, 1.4.1.2, 1.4.1.3, 1.4.1.4, 1.4.1.5, 1.4.1.7, 1.4.1.8, 1.4.1.9, 1.4.1.10, 1.4.1.12, 1.4.1.15, 1.4.1.19, 1.4.1.20
   NADH + NH3 + 2-Oxo acid => H2O + NAD + alpha-Amino acid  (cytosol)

138. rxn05779, EC 1.4.1.1, 1.4.1.2, 1.4.1.3, 1.4.1.4, 1.4.1.5, 1.4.1.7, 1.4.1.8, 1.4.1.9, 1.4.1.10, 1.4.1.12, 1.4.1.15, 1.4.1.19, 1.4.1.20
   NADPH + NH3 + 2-Oxo acid => H2O + NADP + alpha-Amino acid  (cytosol)

139. Orthophosphoric-monoester phosphohydrolase (alkaline optimum) (rxn05874), EC 3.1.3.1, 3.1.3.2
   H2O + Phosphate monoester => Phosphate + Alcohol + H+  (cytosol)

140. Phosphatidylcholine 2-acylhydrolase (rxn05965), EC 3.1.1.4
   H2O + Lecithin => Carboxylic acid + H+ + 2-Lysolecithin  (cytosol)

141. Phosphatidylcholine 1-acylhydrolase (rxn05966), EC 3.1.1.32
   H2O + Lecithin => Carboxylic acid + H+ + 3-Lysolecithin  (cytosol)

142. triacylglycerol acylhydrolase (rxn05990), EC 3.1.1.3, 3.1.1.34, 3.1.1.79
   H2O + Triglyceride => Carboxylic acid + H+ + 1,2-Diacyl-sn-glycerol  (cytosol)

143. 1,2-Diacyl-sn-glycerol acylhydrolase (rxn06218), EC 3.1.1.3
   H2O + 1,2-Diacyl-sn-glycerol => Carboxylic acid + H+ + 2-Glyceride  (cytosol)

144. NADH:ubiquinone oxidoreductase (rxn06108), EC 1.6.5.3
   NADH + H+ + Q => NAD + QH2  (cytosol)

145. rxn06285, EC 2.1.1.72
   S-Adenosyl-L-methionine + DNA adenine => S-Adenosyl-homocysteine + H+ + DNA 6-methylaminopurine  (cytosol)

146. uroporphyrinogen methyltransferase (rxn09557), EC 2.1.1.107
   2 S-Adenosyl-L-methionine + UroporphyrinogenIII <=> 2 S-Adenosyl-homocysteine + 4 H+ + Sirohydrochlorin  (cytosol)

147. sirohydrochlorin ferrochelatase (rxn12221)
   Fe2+ + Sirohydrochlorin <=> 2 H+ + Siroheme  (cytosol)

148. S-Adenosyl-L-methionine:DNA-cytosine N-methyltransferase (rxn06293), EC 2.1.1.113
   S-Adenosyl-L-methionine + DNA cytosine => S-Adenosyl-homocysteine + H+ + DNA N4-methylcytosine  (cytosol)

149. tRNA-uridine uracilmutase (rxn06298), EC 5.4.99.12
   tRNA uridine => tRNA pseudouridine  (cytosol)

150. Plasmenylcholine 2-acylhydrolase (rxn06312), EC 3.1.1.4
   H2O + Plasmenylcholine => H+ + 1-Alkenylglycerophosphocholine + Alkanate  (cytosol)

151. alpha-L-fucoside fucohydrolase (rxn06328), EC 3.2.1.51
   H2O + alpha-L-Fucoside => Alcohol + L-Fucose  (cytosol)

152. rxn06394, EC 3.2.1.18
   H2O + GM3 => Neu5Ac + LacCer  (cytosol)

153. tRNA-guanine:queuine tRNA-ribosyltransferase (rxn06485), EC 2.4.2.29
   Base Q + tRNA guanine => H+ + Guanine + tRNA queuine  (cytosol)

154. (S)-2-haloacid halidohydrolase (rxn06500), EC 3.8.1.2, 3.8.1.10
   H2O + (S)-2-Haloacid <=> 2 H+ + Halide + (R)-2-Hydroxyacid  (cytosol)

155. Monocarboxylic acid amide amidohydrolase (rxn06522), EC 3.5.1.4
   H2O + Monocarboxylic acid amide => NH3 + Carboxylic acid  (cytosol)

156. UDPglucose:poly(glycerol-phosphate) alpha-D-glucosyltransferase (rxn06565), EC 2.4.1.52
   UDP-glucose + (Glycerophosphate)n <=> UDP + alpha-D-Glucosylpoly(glycerol phosphate)  (cytosol)

157. S-(2-Hydroxyacyl)glutathione hydrolase (rxn06584), EC 3.1.2.6
   H2O + S-(2-Hydroxyacyl)glutathione => GSH + 2-Hydroxy carboxylate  (cytosol)

158. Aminoacyl-tRNA aminoacylhydrolase (rxn06624), EC 3.1.1.29
   H2O + N-Substituted aminoacyl-tRNA => H+ + tRNA + N-Substituted amino acid  (cytosol)